One subsystem of AGORA2 Streptococcus pneumoniae GA62681, a genome-scale metabolic model of Streptococcus pneumoniae GA62681, version 2.01: 3 reactions and 2 genes.

reaction | equation | compartment | EC | gene rule | PMID
6, 7-Dihydropteridine Reductase | 6,7-dihydrobiopterin + proton + Nicotinamide adenine dinucleotide - reduced => Nicotinamide adenine dinucleotide + 5,6,7,8-tetrahydrobiopterin | cytosol | 1.5.1.34 | CN36_RS06155 | -
GTP Cyclohydrolase I | GTP + Water => 7,8-dihydroneopterin 3-triphosphate(4-) + Formate + proton | cytosol | 3.5.4.16 | 1131629.3.277_1.peg | -
NADPH:6, 7-Dihydropteridine Oxidoreductase Ec:1.5.1.34 | 6,7-dihydrobiopterin + proton + Nicotinamide adenine dinucleotide phosphate - reduced => Nicotinamide adenine dinucleotide phosphate + 5,6,7,8-tetrahydrobiopterin | cytosol | - | CN36_RS06155 | -

Subsystem: Tetrahydrobiopterin metabolism